# Cardiolipin Biosynthesis CL(15:0/19:0/i-19:0/25:0) (SMP0222096)

Organism: Homo sapiens
Category: Metabolite Pathway / Metabolic

## Summary
Cardiolipin (CL) is an important component of the inner mitochondrial membrane where it constitutes about 20% of the total lipid composition. It is essential for the optimal function of numerous enzymes that are involved in mitochondrial energy metabolism (Wikipedia). Cardiolipin biosynthesis occurs mainly in the mitochondria, but there also exists an alternative synthesis route for CDP-diacylglycerol that takes place in the endoplasmic reticulum. This second route may supplement this pathway. All membrane-localized enzymes are coloured dark green in the image. First, dihydroxyacetone phosphate (or glycerone phosphate) from glycolysis is used by the cytosolic enzyme glycerol-3-phosphate dehydrogenase [NAD(+)] to synthesize sn-glycerol 3-phosphate. Second, the mitochondrial outer membrane enzyme glycerol-3-phosphate acyltransferase esterifies an acyl-group to the sn-1 position of sn-glycerol 3-phosphate to form 1-acyl-sn-glycerol 3-phosphate (lysophosphatidic acid or LPA). Third, the enzyme 1-acyl-sn-glycerol-3-phosphate acyltransferase converts LPA into phosphatidic acid (PA or 1,2-diacyl-sn-glycerol 3-phosphate) by esterifying an acyl-group to the sn-2 position of the glycerol backbone. PA is then transferred to the inner mitochondrial membrane to continue cardiolipin synthesis. Fourth, magnesium-dependent phosphatidate cytidylyltransferase catalyzes the conversion of PA into CDP-diacylglycerol. Fifth, CDP-diacylglycerol--glycerol-3-phosphate 3-phosphatidyltransferase synthesizes phosphatidylglycerophosphate (PGP). Sixth, phosphatidylglycerophosphatase and protein-tyrosine phosphatase dephosphorylates PGP to form phosphatidylglycerol (PG). Last, cardiolipin synthase catalyzes the synthesis of cardiolipin by transferring a phosphatidyl group from a second CDP-diacylglycerol to PG. It requires a divalent metal cation cofactor.

## Proteins
Glycerol-3-phosphate dehydrogenase [NAD(+)], cytoplasmic (GPD1, P21695); 1-Acyl-sn-glycerol-3-phosphate acyltransferase epsilon (AGPAT5, Q9NUQ2); Phosphatidate cytidylyltransferase 2 (CDS2, O95674); CDP-diacylglycerol--glycerol-3-phosphate 3-phosphatidyltransferase, mitochondrial (PGS1, Q32NB8); Phosphatidylglycerophosphatase and protein-tyrosine phosphatase 1 (PTPMT1, Q8WUK0); Cardiolipin synthase (CRLS1, Q9UJA2); Glycerol-3-phosphate acyltransferase

## Genes in the diagram
GPAM

## Metabolites
CDP-DG(15:0/15:0); Coenzyme A; Cytidine monophosphate; Cytidine triphosphate; Dihydroxyacetone phosphate; Glycerol 3-phosphate; Hydrogen Ion; LysoPA(15:0/0:0); NAD; NADH; Oleoyl-CoA; PA(15:0/15:0); PG(16:0/16:0); PGP(15:0/15:0); Phosphate; Pyrophosphate; Tetradecanoyl-CoA ; Water

## Reactions among these elements
1. Dihydroxyacetone phosphate + NADH => Glycerol 3-phosphate + NAD; enzyme: Glycerol-3-phosphate dehydrogenase [NAD(+)], cytoplasmic (GPD1)
2. CDP-DG(15:0/15:0) + Glycerol 3-phosphate => PGP(15:0/15:0) + Cytidine monophosphate; enzyme: CDP-diacylglycerol--glycerol-3-phosphate 3-phosphatidyltransferase, mitochondrial

## References
PMID 16678169, PMID 21173190, PMID 22409430, PMID 18238778, PMID 24549054, PMID 7772607, PMID 14702039, PMID 17974005